One subsystem of Automatically generated model for Zebrafish-Muscle-dko - Zebrafish-Muscle-dko (SimonLammmm/ad-pd-retinoid), a genome-scale metabolic model of an organism or community that the file does not name: 3 reactions.
The model file names no subsystems; reactions are grouped by the subsystem or pathway that their identifiers have in BiGG, VMH, KEGG or MetaCyc, so a group may be only a fragment of its pathway.

1. carbonate hydro-lyase (carbon-dioxide-forming); [cytosol], EC 4.2.1.1
   H+ + Bicarbonate → H2O + CO2  (cytoplasm)
   KEGG R00132

2. carbonate hydro-lyase (carbon-dioxide-forming); [plasma membrane], EC 4.2.1.1
   H+ + Bicarbonate → H2O + CO2  (extracellular space)
   KEGG R00132

3. carbonate hydro-lyase (carbon-dioxide-forming); [mitochondria], EC 4.2.1.1
   H+ + Bicarbonate → H2O + CO2  (mitochondrial matrix)
   KEGG R00132

Subsystem: Nitrogen metabolism